Lipoic acid metabolism - Staphylococcus aureus subsp. aureus VC40
KEGG pathway suv00785
Organism: Staphylococcus aureus subsp. aureus VC40 (Prokaryotes > Bacteria > Bacilli > Staphylococcus)
The steps and any description are KEGG's general ones. This genome's genes are matched to them by orthology.
Class: Metabolism > Metabolism of cofactors and vitamins

Pyruvate oxidation, pyruvate => acetyl-CoA (module M00307, complete in this genome):
1. Pyruvate + Thiamin diphosphate => 2-(alpha-Hydroxyethyl)thiamine diphosphate. Pyruvate + Thiamin diphosphate <=> 2-(alpha-Hydroxyethyl)thiamine diphosphate + CO2 (R00014, EC 1.2.4.1). Catalysed by pyruvate dehydrogenase E1 component subunit alpha: SAVC_04625; pyruvate dehydrogenase E1 component subunit beta: SAVC_04630.
2. 2-(alpha-Hydroxyethyl)thiamine diphosphate + Enzyme N6-(lipoyl)lysine <=> [Dihydrolipoyllysine-residue acetyltransferase] S-acetyldihydrolipoyllysine + Thiamin diphosphate (R03270, EC 1.2.4.1). Catalysed by pyruvate dehydrogenase E1 component subunit alpha: SAVC_04625; pyruvate dehydrogenase E1 component subunit beta: SAVC_04630.
3. [Dihydrolipoyllysine-residue acetyltransferase] S-acetyldihydrolipoyllysine => Acetyl-CoA + Enzyme N6-(dihydrolipoyl)lysine. Acetyl-CoA + Enzyme N6-(dihydrolipoyl)lysine <=> CoA + [Dihydrolipoyllysine-residue acetyltransferase] S-acetyldihydrolipoyllysine (R02569, EC 2.3.1.12). Catalysed by pyruvate dehydrogenase E2 component (dihydrolipoyllysine-residue acetyltransferase): SAVC_04635.
* Alternative to steps 1-3: Pyruvate => Acetyl-CoA. Pyruvate + CoA + NAD+ <=> Acetyl-CoA + CO2 + NADH + H+ (R00209, EC 1.2.1.104). Catalysed by pyruvate dehydrogenase E1 component subunit alpha: SAVC_04625; pyruvate dehydrogenase E1 component subunit beta: SAVC_04630; dihydrolipoyl dehydrogenase: SAVC_04640, SAVC_06840; pyruvate dehydrogenase E2 component (dihydrolipoyllysine-residue acetyltransferase): SAVC_04635.
4. Enzyme N6-(dihydrolipoyl)lysine <=> Enzyme N6-(lipoyl)lysine. Enzyme N6-(dihydrolipoyl)lysine + NAD+ <=> Enzyme N6-(lipoyl)lysine + NADH + H+ (R07618, EC 1.8.1.4). Catalysed by dihydrolipoyl dehydrogenase: SAVC_04640, SAVC_06840.

Glycine cleavage system (module M00621, complete in this genome):
1. Glycine + Lipoylprotein <=> [Protein]-S8-aminomethyldihydrolipoyllysine + CO2 (R03425, EC 1.4.4.2). Catalysed by glycine cleavage system P protein (glycine dehydrogenase) subunit 1: SAVC_06925; glycine cleavage system P protein (glycine dehydrogenase) subunit 2: SAVC_06920.
2. [Protein]-S8-aminomethyldihydrolipoyllysine + Tetrahydrofolate <=> Dihydrolipoylprotein + 5,10-Methylenetetrahydrofolate + Ammonia (R04125, EC 2.1.2.10). Catalysed by glycine cleavage system T protein (aminomethyltransferase): gcvT (SAVC_06930).
3. Dihydrolipoylprotein <=> Lipoylprotein. Dihydrolipoylprotein + NAD+ <=> Lipoylprotein + NADH + H+ (R03815, EC 1.8.1.4). Catalysed by dihydrolipoyl dehydrogenase: SAVC_04640, SAVC_06840.
4. From the substrate of step 2: Glycine + Tetrahydrofolate => Ammonia + 5,10-Methylenetetrahydrofolate. Glycine + Tetrahydrofolate + NAD+ <=> 5,10-Methylenetetrahydrofolate + Ammonia + CO2 + NADH + H+ (R01221, EC 1.4.1.27). Catalysed by glycine cleavage system P protein (glycine dehydrogenase) subunit 1: SAVC_06925; glycine cleavage system P protein (glycine dehydrogenase) subunit 2: SAVC_06920; dihydrolipoyl dehydrogenase: SAVC_04640, SAVC_06840; glycine cleavage system T protein (aminomethyltransferase): gcvT; glycine cleavage system H protein: SAVC_03690.

Lipoic acid biosynthesis, plants and bacteria, octanoyl-ACP => dihydrolipoyl-E2/H (module M00881, partly present):
1. Octanoyl-[acp] => [Lipoyl-carrier protein E2]-N6-octanoyl-L-lysine. Reaction R12427. No gene is listed for this step.
2. [Lipoyl-carrier protein E2]-N6-octanoyl-L-lysine => Enzyme N6-(dihydrolipoyl)lysine. [Lipoyl-carrier protein E2]-N6-octanoyl-L-lysine + [Fe-S] cluster scaffold protein carrying a [4Fe-4S]2+ cluster + 2 S-Adenosyl-L-methionine + 2 Reduced [2Fe-2S] ferredoxin + 8 H+ <=> Enzyme N6-(dihydrolipoyl)lysine + [Fe-S] cluster scaffold protein + 2 Hydrogen sulfide + 4 Fe2+ + 2 L-Methionine + 2 5'-Deoxyadenosine + 2 Oxidized [2Fe-2S] ferredoxin (R12423, EC 2.8.1.8). Catalysed by lipoyl synthase: SAVC_03800.
3. From the substrate of step 1: Octanoyl-[acp] => [Glycine cleavage system H]-N6-octanoyl-L-lysine. Reaction R12428. No gene is listed for this step.
4. [Glycine cleavage system H]-N6-octanoyl-L-lysine => Dihydrolipoylprotein. [Glycine cleavage system H]-N6-octanoyl-L-lysine + [Fe-S] cluster scaffold protein carrying a [4Fe-4S]2+ cluster + 2 S-Adenosyl-L-methionine + 2 Reduced [2Fe-2S] ferredoxin + 8 H+ <=> Dihydrolipoylprotein + [Fe-S] cluster scaffold protein + 2 Hydrogen sulfide + 4 Fe2+ + 2 L-Methionine + 2 5'-Deoxyadenosine + 2 Oxidized [2Fe-2S] ferredoxin (R12424, EC 2.8.1.8). Catalysed by lipoyl synthase: SAVC_03800.

Further reactions:
* Links Enzyme N6-(dihydrolipoyl)lysine + 2-Methylpropanoyl-CoA and [Dihydrolipoyllysine-residue (2-methylpropanoyl)transferase] S-(2-methylpropanoyl)dihydrolipoyllysine. 2-Methylpropanoyl-CoA + Enzyme N6-(dihydrolipoyl)lysine <=> CoA + [Dihydrolipoyllysine-residue (2-methylpropanoyl)transferase] S-(2-methylpropanoyl)dihydrolipoyllysine (R02662, EC 2.3.1.168). Catalysed by 2-oxoisovalerate dehydrogenase E2 component (dihydrolipoyl transacylase): SAVC_06825.
* Links Enzyme N6-(dihydrolipoyl)lysine + (S)-2-Methylbutanoyl-CoA and [Dihydrolipoyllysine-residue (2-methylpropanoyl)transferase] S-(2-methylbutanoyl)dihydrolipoyllysine. (S)-2-Methylbutanoyl-CoA + Enzyme N6-(dihydrolipoyl)lysine <=> CoA + [Dihydrolipoyllysine-residue (2-methylpropanoyl)transferase] S-(2-methylbutanoyl)dihydrolipoyllysine (R03174, EC 2.3.1.168). Catalysed by 2-oxoisovalerate dehydrogenase E2 component (dihydrolipoyl transacylase): SAVC_06825.
* Links Enzyme N6-(dihydrolipoyl)lysine + 3-Methylbutanoyl-CoA and [Dihydrolipoyllysine-residue (2-methylpropanoyl)transferase] S-(3-methylbutanoyl)dihydrolipoyllysine. 3-Methylbutanoyl-CoA + Enzyme N6-(dihydrolipoyl)lysine <=> CoA + [Dihydrolipoyllysine-residue (2-methylpropanoyl)transferase] S-(3-methylbutanoyl)dihydrolipoyllysine (R04097, EC 2.3.1.168). Catalysed by 2-oxoisovalerate dehydrogenase E2 component (dihydrolipoyl transacylase): SAVC_06825.
* 2-Oxoglutarate + Thiamin diphosphate => 3-Carboxy-1-hydroxypropyl-ThPP. 2-Oxoglutarate + Thiamin diphosphate <=> 3-Carboxy-1-hydroxypropyl-ThPP + CO2 (R00621, EC 1.2.4.2). Catalysed by 2-oxoglutarate dehydrogenase E1 component: sucA (SAVC_06315).
* 3-Carboxy-1-hydroxypropyl-ThPP + Enzyme N6-(lipoyl)lysine <=> [Dihydrolipoyllysine-residue succinyltransferase] S-succinyldihydrolipoyllysine + Thiamin diphosphate (R03316, EC 1.2.4.2). Catalysed by 2-oxoglutarate dehydrogenase E1 component: sucA.
* Links Thiamin diphosphate + 3-Methyl-2-oxobutanoic acid and 2-Methyl-1-hydroxypropyl-ThPP. 3-Methyl-2-oxobutanoic acid + Thiamin diphosphate <=> 2-Methyl-1-hydroxypropyl-ThPP + CO2 (R07599, EC 1.2.4.4). Catalysed by 2-oxoisovalerate dehydrogenase E1 component subunit alpha: SAVC_06835; 2-oxoisovalerate dehydrogenase E1 component subunit beta: SAVC_06830.
* Links 2-Methyl-1-hydroxypropyl-ThPP + Enzyme N6-(lipoyl)lysine and Thiamin diphosphate + [Dihydrolipoyllysine-residue (2-methylpropanoyl)transferase] S-(2-methylpropanoyl)dihydrolipoyllysine. 2-Methyl-1-hydroxypropyl-ThPP + Enzyme N6-(lipoyl)lysine <=> [Dihydrolipoyllysine-residue (2-methylpropanoyl)transferase] S-(2-methylpropanoyl)dihydrolipoyllysine + Thiamin diphosphate (R07600, EC 1.2.4.4). Catalysed by 2-oxoisovalerate dehydrogenase E1 component subunit alpha: SAVC_06835; 2-oxoisovalerate dehydrogenase E1 component subunit beta: SAVC_06830.
* Links Thiamin diphosphate + 4-Methyl-2-oxopentanoate and 3-Methyl-1-hydroxybutyl-ThPP. 4-Methyl-2-oxopentanoate + Thiamin diphosphate <=> 3-Methyl-1-hydroxybutyl-ThPP + CO2 (R07601, EC 1.2.4.4). Catalysed by 2-oxoisovalerate dehydrogenase E1 component subunit alpha: SAVC_06835; 2-oxoisovalerate dehydrogenase E1 component subunit beta: SAVC_06830.
* Links 3-Methyl-1-hydroxybutyl-ThPP + Enzyme N6-(lipoyl)lysine and Thiamin diphosphate + [Dihydrolipoyllysine-residue (2-methylpropanoyl)transferase] S-(3-methylbutanoyl)dihydrolipoyllysine. 3-Methyl-1-hydroxybutyl-ThPP + Enzyme N6-(lipoyl)lysine <=> [Dihydrolipoyllysine-residue (2-methylpropanoyl)transferase] S-(3-methylbutanoyl)dihydrolipoyllysine + Thiamin diphosphate (R07602, EC 1.2.4.4). Catalysed by 2-oxoisovalerate dehydrogenase E1 component subunit alpha: SAVC_06835; 2-oxoisovalerate dehydrogenase E1 component subunit beta: SAVC_06830.
* Links Thiamin diphosphate + (S)-3-Methyl-2-oxopentanoic acid and 2-Methyl-1-hydroxybutyl-ThPP. (S)-3-Methyl-2-oxopentanoic acid + Thiamin diphosphate <=> 2-Methyl-1-hydroxybutyl-ThPP + CO2 (R07603, EC 1.2.4.4). Catalysed by 2-oxoisovalerate dehydrogenase E1 component subunit alpha: SAVC_06835; 2-oxoisovalerate dehydrogenase E1 component subunit beta: SAVC_06830.
* Links 2-Methyl-1-hydroxybutyl-ThPP + Enzyme N6-(lipoyl)lysine and Thiamin diphosphate + [Dihydrolipoyllysine-residue (2-methylpropanoyl)transferase] S-(2-methylbutanoyl)dihydrolipoyllysine. 2-Methyl-1-hydroxybutyl-ThPP + Enzyme N6-(lipoyl)lysine <=> [Dihydrolipoyllysine-residue (2-methylpropanoyl)transferase] S-(2-methylbutanoyl)dihydrolipoyllysine + Thiamin diphosphate (R07604, EC 1.2.4.4). Catalysed by 2-oxoisovalerate dehydrogenase E1 component subunit alpha: SAVC_06835; 2-oxoisovalerate dehydrogenase E1 component subunit beta: SAVC_06830.
* [Dihydrolipoyllysine-residue succinyltransferase] S-glutaryldihydrolipoyllysine => Enzyme N6-(dihydrolipoyl)lysine + Glutaryl-CoA. Glutaryl-CoA + Enzyme N6-(dihydrolipoyl)lysine <=> CoA + [Dihydrolipoyllysine-residue succinyltransferase] S-glutaryldihydrolipoyllysine (R02571, EC 2.3.1.61). Catalysed by 2-oxoglutarate dehydrogenase E2 component (dihydrolipoamide succinyltransferase): SAVC_06310.
* [Dihydrolipoyllysine-residue succinyltransferase] S-succinyldihydrolipoyllysine => Succinyl-CoA + Enzyme N6-(dihydrolipoyl)lysine. Succinyl-CoA + Enzyme N6-(dihydrolipoyl)lysine <=> CoA + [Dihydrolipoyllysine-residue succinyltransferase] S-succinyldihydrolipoyllysine (R02570, EC 2.3.1.61). Catalysed by 2-oxoglutarate dehydrogenase E2 component (dihydrolipoamide succinyltransferase): SAVC_06310.

Other genes on the map:
* SAVC_06910: lipoate-protein ligase
* SAVC_02530: lipoate-protein ligase
* SAVC_01385: lipoate-protein ligase
* SAVC_04300: lipoate-protein ligase

Modules complete in this genome:
* Glycine cleavage system (M00621)
* Pyruvate oxidation, pyruvate => acetyl-CoA (M00307)
* Lipoic acid biosynthesis, animals and bacteria, octanoyl-ACP => dihydrolipoyl-H => dihydrolipoyl-E2 (M00883)
